A KEGG organism pathway
Organism: Corynebacterium glutamicum ATCC 13032 (Kyowa Hakko) (Prokaryotes > Bacteria > Actinomycetota > Corynebacterium)
Projected from a reference pathway through KEGG orthologs, so not all of it need apply to this organism.

[Reaction sequence 1]
1. Pyruvate + Thiamin diphosphate => 2-(alpha-Hydroxyethyl)thiamine diphosphate. Pyruvate + Thiamin diphosphate <=> 2-(alpha-Hydroxyethyl)thiamine diphosphate + CO2 (R00014, EC 1.2.4.1). Catalysed by pyruvate dehydrogenase E1 component: Cgl2248.
2. 2-(alpha-Hydroxyethyl)thiamine diphosphate + Enzyme N6-(lipoyl)lysine <=> [Dihydrolipoyllysine-residue acetyltransferase] S-acetyldihydrolipoyllysine + Thiamin diphosphate (R03270, EC 1.2.4.1). Catalysed by pyruvate dehydrogenase E1 component: Cgl2248.
3. [Dihydrolipoyllysine-residue acetyltransferase] S-acetyldihydrolipoyllysine <=> Acetyl-CoA + Enzyme N6-(dihydrolipoyl)lysine. Acetyl-CoA + Enzyme N6-(dihydrolipoyl)lysine <=> CoA + [Dihydrolipoyllysine-residue acetyltransferase] S-acetyldihydrolipoyllysine (R02569, EC 2.3.1.12). Catalysed by pyruvate dehydrogenase E2 component (dihydrolipoyllysine-residue acetyltransferase): Cgl2207.
* Alternative to steps 1-3: Pyruvate => Acetyl-CoA. Pyruvate + CoA + NAD+ <=> Acetyl-CoA + CO2 + NADH + H+ (R00209, EC 1.2.1.104). Catalysed by pyruvate dehydrogenase E1 component: Cgl2248; dihydrolipoyl dehydrogenase: Cgl0366; pyruvate dehydrogenase E2 component (dihydrolipoyllysine-residue acetyltransferase): Cgl2207.
4. Enzyme N6-(dihydrolipoyl)lysine <=> Enzyme N6-(lipoyl)lysine. Enzyme N6-(dihydrolipoyl)lysine + NAD+ <=> Enzyme N6-(lipoyl)lysine + NADH + H+ (R07618, EC 1.8.1.4). Catalysed by dihydrolipoyl dehydrogenase: Cgl0366.

[Reaction sequence 2]
1. Acetyl-CoA <=> Acetyl phosphate. Acetyl-CoA + Orthophosphate <=> CoA + Acetyl phosphate (R00230, EC 2.3.1.8). Catalysed by phosphate acetyltransferase: Cgl2753.
2. Acetyl phosphate <=> Acetate. ATP + Acetate <=> ADP + Acetyl phosphate (R00315, EC 2.7.2.1). Catalysed by acetate kinase: Cgl2752.

[Reaction sequence 3]
1. Phosphoenolpyruvate + CO2 => Oxaloacetate. Orthophosphate + Oxaloacetate <=> H2O + Phosphoenolpyruvate + CO2 (R00345, EC 4.1.1.31). Catalysed by phosphoenolpyruvate carboxylase: Cgl1585.
2. Oxaloacetate <=> (S)-Malate. (S)-Malate + NAD+ <=> Oxaloacetate + NADH + H+ (R00342, EC 1.1.1.37). Catalysed by malate dehydrogenase: Cgl2380.

[Further reactions]
* Pyruvate <=> Phosphoenolpyruvate. ATP + Pyruvate + H2O <=> AMP + Phosphoenolpyruvate + Orthophosphate (R00199, EC 2.7.9.2). Catalysed by pyruvate, water dikinase: Cgl0551, Cgl0552.
* Phosphoenolpyruvate => Pyruvate. ATP + Pyruvate <=> ADP + Phosphoenolpyruvate (R00200, EC 2.7.1.40). Catalysed by pyruvate kinase: Cgl2089, Cgl2910.
* Acetyl phosphate => Acetate. Acetyl phosphate + H2O <=> Acetate + Orthophosphate (R00317, EC 3.6.1.7). Catalysed by acylphosphatase: Cgl2066.
* Acetyl-CoA => Acetoacetyl-CoA. 2 Acetyl-CoA <=> CoA + Acetoacetyl-CoA (R00238, EC 2.3.1.9). Catalysed by acetyl-CoA C-acetyltransferase: Cgl2392.
* Acetyl-CoA => (S)-Malate. (S)-Malate + CoA <=> Acetyl-CoA + H2O + Glyoxylate (R00472, EC 2.3.3.9). Catalysed by malate synthase: Cgl2329.
* (S)-Malate <=> Pyruvate. (S)-Malate + NAD+ <=> Pyruvate + CO2 + NADH + H+ (R00214, EC 1.1.1.38). Catalysed by malate dehydrogenase (oxaloacetate-decarboxylating): Cgl3007.
* Pyruvate => Oxaloacetate. ATP + Pyruvate + HCO3- <=> ADP + Orthophosphate + Oxaloacetate (R00344, EC 6.4.1.1). Catalysed by pyruvate carboxylase: Cgl0689.
* Pyruvate => Acetate. Pyruvate + Ubiquinone + H2O <=> Acetate + Ubiquinol + CO2 (R03145, EC 1.2.5.1). Catalysed by pyruvate dehydrogenase (quinone): Cgl2610.
* Acetate <=> Acetyl-CoA. Succinyl-CoA + Acetate <=> Acetyl-CoA + Succinate (R10343, EC 2.8.3.18). Catalysed by succinyl-CoA:acetate CoA-transferase: Cgl2569, NCgl2480.
* Acetyl-CoA => Malonyl-CoA. ATP + Acetyl-CoA + HCO3- <=> ADP + Orthophosphate + Malonyl-CoA (R00742, EC 6.4.1.2). Catalysed by acetyl-CoA/propionyl-CoA/long-chain acyl-CoA carboxylase, biotin carboxylase, biotin carboxyl carrier protein: Cgl0700.
* Acetyl-CoA => alpha-Isopropylmalate. alpha-Isopropylmalate + CoA <=> Acetyl-CoA + 3-Methyl-2-oxobutanoic acid + H2O (R01213, EC 2.3.3.13). Catalysed by 2-isopropylmalate synthase: Cgl0248.
* Pyruvate <=> (R)-Lactate. (R)-Lactate + Quinone <=> Pyruvate + Hydroquinone (R11591, EC 1.1.5.12). Catalysed by D-lactate dehydrogenase (quinone): Cgl0901.
* (R)-Lactate <=> Pyruvate. (R)-Lactate + NAD+ <=> Pyruvate + NADH + H+ (R00704, EC 1.1.1.28). Catalysed by D-lactate dehydrogenase (quinone): Cgl0901.
* Phosphoenolpyruvate => Pyruvate. Nucleoside triphosphate + Pyruvate <=> NDP + Phosphoenolpyruvate (R02320, EC 2.7.1.40). Catalysed by pyruvate kinase: Cgl2089, Cgl2910.
* Oxaloacetate <=> Phosphoenolpyruvate. GTP + Oxaloacetate <=> GDP + Phosphoenolpyruvate + CO2 (R00431, EC 4.1.1.32). Catalysed by phosphoenolpyruvate carboxykinase (GTP): Cgl2863.
* Oxaloacetate <=> Phosphoenolpyruvate. ITP + Oxaloacetate <=> IDP + Phosphoenolpyruvate + CO2 (R00726, EC 4.1.1.32). Catalysed by phosphoenolpyruvate carboxykinase (GTP): Cgl2863.
* (S)-Malate <=> Fumarate. (S)-Malate <=> Fumarate + H2O (R01082, EC 4.2.1.2). Catalysed by fumarate hydratase, class II: Cgl1010.
* (S)-Malate <=> Oxaloacetate. (S)-Malate + FAD <=> Oxaloacetate + FADH2 (R01257, EC 1.1.5.4). Catalysed by malate dehydrogenase (quinone): Cgl2001.
* (S)-Lactate => Pyruvate. (S)-Lactate + 2 Ferricytochrome c <=> Pyruvate + 2 Ferrocytochrome c + 2 H+ (R00196, EC 1.1.2.3). Catalysed by L-lactate dehydrogenase (cytochrome): Cgl2918.
* (S)-Lactate <=> Pyruvate. (S)-Lactate + NAD+ <=> Pyruvate + NADH + H+ (R00703, EC 1.1.1.27). Catalysed by L-lactate dehydrogenase: Cgl2911.
* Ethanol <=> Acetaldehyde. Ethanol + NADP+ <=> Acetaldehyde + NADPH + H+ (R00746, EC 1.1.1.2). Catalysed by alcohol dehydrogenase (NADP+): Cgl0331.
* Acetaldehyde <=> Acetate. Acetaldehyde + NAD+ + H2O <=> Acetate + NADH + H+ (R00710, EC 1.2.1.3). Catalysed by aldehyde dehydrogenase (NAD+): Cgl0546, Cgl2668.
* Acetaldehyde <=> Acetate. Acetaldehyde + NADP+ + H2O <=> Acetate + NADPH + H+ (R00711, EC 1.2.1.-). Catalysed by aldehyde dehydrogenase: Cgl2796.
* Ethanol <=> Acetaldehyde. Ethanol + NAD+ <=> Acetaldehyde + NADH + H+ (R00754, EC 1.1.1.1). Catalysed by alcohol dehydrogenase: Cgl0222; alcohol dehydrogenase, propanol-preferring: Cgl2807.
* (R)-S-Lactoylglutathione => (R)-Lactate. (R)-S-Lactoylglutathione + H2O <=> Glutathione + (R)-Lactate (R01736, EC 3.1.2.6). Catalysed by hydroxyacylglutathione hydrolase: Cgl0052, Cgl1648.

Name of this pathway: Pyruvate metabolism - Corynebacterium glutamicum ATCC 13032 (Kyowa Hakko)
KEGG pathway cgl00620
Class: Metabolism > Carbohydrate metabolism

[Modules complete in this genome]
* Phosphate acetyltransferase-acetate kinase pathway, acetyl-CoA => acetate (M00579)
* CAM (Crassulacean acid metabolism), dark (M00168)
* Pyruvate oxidation, pyruvate => acetyl-CoA (M00307)
